One subsystem of model_spneumoniaeR6 (BioSystemsUM/biomeneco), a genome-scale metabolic model of an organism or community that the file does not name: 5 reactions and 7 genes.

1. 2-Oxoglutarate+NH3+NADPH+H+=>L-Glutamate+NADP++H2O, EC 1.4.1.13, 1.4.1.3, 1.4.1.4
   2-Oxoglutarate + H+ + NH3 + NADPH → H2O + NADP+ + L-Glutamate  (inlasmic)
   Genes: gdhA [spr1181]

2. L-Glutamate<=>D-Glutamate, EC 5.1.1.3
   L-Glutamate ⇌ D-Glutamate  (inlasmic)
   Genes: murI [spr1696]

3. ATP+UDP-N-acetylmuramoyl-L-alanine+D-Glutamate=>ADP+Orthophosphate+UDP-N-acetylmuramoyl-L-alanyl-D-glutamate, EC 6.3.2.9
   ATP + D-Glutamate + UDP-N-acetylmuramoyl-L-alanine → UDP-N-acetylmuramoyl-L-alanyl-D-glutamate + Orthophosphate + ADP  (inlasmic)
   Genes: murD [spr0603]

4. L-Glutamate+NH3=>L-Glutamine+H2O, EC 1.4.1.13, 1.4.7.1, 3.5.1.2, 3.5.1.38, 6.3.5.4, 6.3.5.5
   NH3 + L-Glutamate → H2O + L-Glutamine  (inlasmic)
   Genes: spr0789 or carA [spr1154] or carB [spr1153]

5. ATP+UDP-N-acetylmuramate+L-Alanine=>ADP+Orthophosphate+UDP-N-acetylmuramoyl-L-alanine, EC 6.3.2.8
   UDP-N-acetylmuramate + ATP + L-Alanine → Orthophosphate + UDP-N-acetylmuramoyl-L-alanine + ADP  (inlasmic)
   Genes: murC [spr1373]

Genes: gdhA, murI, murD, murC, spr0789, carA, carB

Subsystem: D-Glutamine and D-glutamate metabolism